Galactose metabolism in Streptococcus gallolyticus subsp gallolyticus ATCC 43143
Subsystem of AGORA2 Streptococcus gallolyticus subsp gallolyticus ATCC 43143, a genome-scale metabolic model of Streptococcus gallolyticus subsp gallolyticus ATCC 43143, version 2.01. It holds 10 reactions and 11 genes.

- Water + Lactose 6-phosphate ⇌ 6-Phospho-D-galactose + D-glucose in the cytosol. 6-phospho-beta-galactosidase (EC 3.2.1.85), no gene assigned.
- Water + Lactose 6-phosphate ⇌ 6-Phospho-D-galactose + beta D-glucose in the cytosol. 6-phospho-beta-galactosidase (EC 3.2.1.85), encoded by g.3836.peg.837 or g.3836.peg.1183.
- 6-Phospho-D-galactose ⇌ D-Tagatose 6-phosphate in the cytosol. galactose-6-phosphate isomerase (EC 5.3.1.26), encoded by g.3836.peg.1608 or g.3836.peg.1186.
- 2-Dehydro-3-deoxy-D-galactonate 6-phosphate ⇌ Glyceraldehyde 3-phosphate + Pyruvate in the cytosol. 2-dehydro-3-deoxy-6-phosphogalactonate aldolase (EC 4.1.2.21), encoded by g.3836.peg.523.
- D-Tagatose 1,6-biphosphate ⇌ Dihydroxyacetone phosphate + Glyceraldehyde 3-phosphate in the cytosol. Tagatose-bisphosphate aldolase (EC 4.1.2.40), encoded by g.3836.peg.1879.
- ATP + D-Galactose → ADP + D-galactopyranose 1-phosphate + proton in the cytosol. Galactokinase (EC 2.7.1.6), encoded by g.3836.peg.1514.
- D-galactopyranose 1-phosphate + proton + UTP ⇌ Diphosphate + UDP-D-galactose(2-) in the cytosol. Galactose-1-Phosphate Uridylyltransferase (EC 2.7.7.10, 2.7.7.64), encoded by g.3836.peg.1386.
- UDPglucose ⇌ UDP-D-galactose(2-) in the cytosol. UDPglucose 4-Epimerase (EC 5.1.3.2), encoded by g.3836.peg.1924 or g.3836.peg.1160.
- D-galactopyranose 1-phosphate + UDPglucose ⇌ D-Glucose 1-phosphate + UDP-D-galactose(2-) in the cytosol. UDPglucose-Hexose-1-Phosphate Uridylyltransferase (EC 2.7.7.12), no gene assigned.
- D-Glucose 1-phosphate + proton + UTP ⇌ Diphosphate + UDPglucose in the cytosol. UTP-Glucose-1-Phosphate Uridylyltransferase (EC 2.7.7.9), encoded by g.3836.peg.1046.